Valine, leucine and isoleucine biosynthesis in Mycobacterium tuberculosis H37Rv
Subsystem of Mycobacterium tuberculosis H37Rv SEED model (ModelSEED/ProjectNotebooks), a genome-scale metabolic model of Mycobacterium tuberculosis H37Rv. It holds 7 reactions and 4 genes.
The model file names no subsystems; reactions are grouped by the subsystem or pathway that their identifiers have in BiGG, VMH, KEGG or MetaCyc, so a group may be only a fragment of its pathway.

1. 3-Isopropylmalate:NAD+ oxidoreductase, EC 1.1.1.85
   NAD + 3-Isopropylmalate → NADH + H+ + 2-isopropyl-3-oxosuccinate  (cytosol)
   Genes: peg.2997

2. 2-Oxo-4-methyl-3-carboxypentanoate decarboxylation
   H+ + 2-isopropyl-3-oxosuccinate → CO2 + 4MOP  (cytosol)
   Genes: unknown gene

3. (R)-2,3-Dihydroxy-3-methylpentanoate hydro-lyase, EC 4.2.1.9
   2,3-Dihydroxy-3-methylvalerate → H2O + 3MOP  (cytosol)
   Genes: unknown gene

4. 3-Isopropylmalate hydro-lyase, EC 4.2.1.33
   3-Isopropylmalate ⇌ H2O + 2-Isopropylmaleate  (cytosol)
   Genes: peg.2990 and peg.2989

5. 2-Isopropylmalate hydro-lyase, EC 4.2.1.33
   2-Isopropylmalate ⇌ H2O + 2-Isopropylmaleate  (cytosol)
   Genes: peg.2990 and peg.2989

6. 2-aceto-2-hydroxybutanoate synthase, EC 4.1.3.18
   Pyruvate + H+ + 2-Oxobutyrate → CO2 + 2-Aceto-2-hydroxybutanoate  (cytosol)
   Genes: unknown gene

7. 3-Carboxy-3-hydroxy-4-methylpentanoate 3-methyl-2-oxobutanoate-lyase, EC 2.3.3.13
   H2O + Acetyl-CoA + 3-Methyl-2-oxobutanoate → CoA + H+ + 2-Isopropylmalate  (cytosol)
   Genes: peg.3713